workspaceFinalTests12thSep (franciscozorrilla/Chalmers-iGEM2018): Biotin metabolism
Organism: an organism or community that the file does not name
10 reactions and 7 genes.

1. adenosylmethionine-8-amino-7-oxononanoate transaminase (r_0146), EC 2.6.1.62
   8-amino-7-oxononanoate + S-adenosyl-L-methionine <=> 7,8-diaminononanoate + S-adenosyl-4-methylthio-2-oxobutanoate  (system)
   Genes: KQC41296.1
   Note: Reaction included by getModelFromHomology

2. dethiobiotin synthase (r_0335), EC 6.3.3.3
   7,8-diaminononanoate + ATP + CO2 <=> ADP + dethiobiotin + 3 H+ + phosphate  (system)
   Genes: KQC41297.1
   Note: Reaction included by getModelFromHomology

3. biotin synthase (r_0229), EC 2.8.1.6
   dethiobiotin + polysulphur <=> biotin + 2 H+  (system)
   Genes: KQC43623.1
   Note: Reaction included by getModelFromHomology

4. biotin-[acetyl-CoA-carboxylase] ligase (r_0230), EC 6.3.4.-, 6.3.4.10, 6.3.4.11, 6.3.4.15, 6.3.4.9
   ATP + biotin + H+ => biotinyl-5'-AMP + diphosphate  (system)
   Genes: KQC45092.1
   Note: Reaction included by getModelFromHomology

5. B-ketoacyl-ACP synthase (acetoacetyl-ACP) (r_2142), EC 2.3.1.41
   acetyl-ACP + carboxyacetyl-ACP + H+ => CO2 + ACP1 + acetoacetyl-ACP  (system)
   Genes: KQC44375.1 and KQC42800.1
   Note: Reaction included by getModelFromHomology

6. 3-oxoacyl-ACP reductase (3-hydroxybutanoyl-ACP) (r_2145), EC 1.1.1.100
   H+ + NADPH + acetoacetyl-ACP => NADP(+) + 3-hydroxybutanoyl-ACP  (system)
   Genes: KQC42680.1
   Note: Reaction included by getModelFromHomology

7. B-ketoacyl-ACP synthase (3-oxo-hexanoyl-ACP) (r_2143), EC 2.3.1.41
   carboxyacetyl-ACP + H+ + butanoyl-ACP => CO2 + ACP1 + 3-oxo-hexanoyl-ACP  (system)
   Genes: KQC44375.1 and KQC42800.1
   Note: Reaction included by getModelFromHomology

8. 3-oxoacyl-ACP reductase (3-hydroxyhexanoyl-ACP) (r_2146), EC 1.1.1.100
   H+ + NADPH + 3-oxo-hexanoyl-ACP => NADP(+) + 3-hydroxyhexanoyl-ACP  (system)
   Genes: KQC42680.1
   Note: Reaction included by getModelFromHomology

9. B-ketoacyl-ACP synthase (3-oxo-octanoyl-ACP) (r_2144), EC 2.3.1.41
   carboxyacetyl-ACP + H+ + hexanoyl-ACP => CO2 + ACP1 + 3-oxo-octanoyl-ACP  (system)
   Genes: KQC44375.1 and KQC42800.1
   Note: Reaction included by getModelFromHomology

10. 3-oxoacyl-ACP reductase (3-hydroxyoctanoyl-ACP) (r_2147), EC 1.1.1.100
   H+ + NADPH + 3-oxo-octanoyl-ACP => NADP(+) + 3-hydroxyoctanoyl-ACP  (system)
   Genes: KQC42680.1
   Note: Reaction included by getModelFromHomology